One subsystem of 1234380.3 (emmamglass/PATHGENN), a genome-scale metabolic model of Cutibacterium acnes C1: 81 reactions and 69 genes.
The model file names no subsystems; reactions are grouped by the subsystem or pathway that their identifiers have in BiGG, VMH, KEGG or MetaCyc, so a group may be only a fragment of its pathway.
The model names genes by KEGG entries, such as pac:PPA2122. These are probably homologs, not this organism's own genes.

reaction | equation | compartment | EC | gene rule | PMID
2'-Deoxyguanosine 5'-diphosphate:oxidized-thioredoxin | GDP + trdrd <=> dGDP + H2O + trdox | cytosol | 1.17.4.1 | pac:PPA2122 or pacc:PAC1_10775 or pacc:PAC1_05385 or nbv:T478_1341 | -
Dgmp Phosphotransferase | ATP + H+ + dGMP <=> ADP + dGDP | cytosol | 2.7.4.12, 2.7.4.8 | plak:A1s21155_03550 or pac:PPA1190 | -
Dgdp Phosphotransferase | ATP + dGDP <=> ADP + dGTP | cytosol | 2.7.4.6 | pak:HMPREF0675_3888 | -
2'-Deoxyguanosine 5'-triphosphate diphosphohydrolase | H2O + dGTP => dGMP + PPi + 2 H+ | cytosol | 3.6.1.-, 3.6.1.19 | pac:PPA0543 or pak:HMPREF0675_4723 or cst:CLOST_0588 | -
2'-Deoxyguanosine 5'-monophosphate phosphohydrolase | H2O + dGMP => Deoxyguanosine + Phosphate | cytosol | 3.1.3.5 | orm:HTY61_18995 or bln:Blon_2163 or pac:PPA2097 or pacc:PAC1_10615 or bcv:Bcav_0364 | -
dGTP triphosphohydrolase | H2O + dGTP <=> Deoxyguanosine + H+ + Triphosphate | cytosol | 3.1.5.1 | pacc:PAC1_05035 | -
dATP:pyruvate O2-phosphotransferase | Phosphoenolpyruvate + H+ + dGDP <=> Pyruvate + dGTP | cytosol | 2.7.1.40 | paz:TIA2EST2_03810 | -
GTP:pyruvate 2-O-phosphotransferase | GDP + Phosphoenolpyruvate + H+ <=> Pyruvate + GTP | cytosol | 2.7.1.40 | paz:TIA2EST2_03810 | -
dATP:pyruvate 2-O-phosphotransferase | Phosphoenolpyruvate + H+ + dADP <=> Pyruvate + dATP | cytosol | 2.7.1.40 | paz:TIA2EST2_03810 | -
Dadp Phosphotransferase | ATP + dADP <=> ADP + dATP | cytosol | 2.7.4.6 | pak:HMPREF0675_3888 | -
2'-Deoxyadenosine 5'-diphosphate:oxidized-thioredoxin | ADP + trdrd <=> dADP + H2O + trdox | cytosol | 1.17.4.1 | pac:PPA2122 or pacc:PAC1_10775 or pacc:PAC1_05385 or nbv:T478_1341 | -
Atp:Damp Phosphotransferase | dAMP + ATP + H+ <=> ADP + dADP | cytosol | 2.7.4.11, 2.7.4.3 | pacc:PAC1_09400 | -
Sulfate Adenylyltransferase | APS + PPi => Sulfate + ATP | cytosol | 2.7.7.4 | brk:CWS35_01960 or nio:NITINOP_1277 or rop:ROP_09870 or aol:S58_11700 or dvn:HQ394_03370 | -
Adenylylsulfate Kinase | ATP + APS <=> 3-phosphoadenylylsulfate + ADP + H+ | cytosol | 2.7.1.25 | brk:CWS35_01960 or nio:NITINOP_1277 or rop:ROP_09870 or aol:S58_11700 or dvn:HQ394_03370 | -
Adenylate Cyclase, Nucleus | ATP => cAMP + PPi + H+ | cytosol | 4.6.1.1 | fri:FraEuI1c_6737 or aba:Acid345_2395 or emx:FKV68_21460 or bof:FQV39_14950 or msl:Msil_1887 or fre:Franean1_6440 or lfs:HFV01_24045 or pser:ABRG53_2269 | -
Guanylate Cyclase, Nucleus | GTP => cGMP + PPi + H+ | cytosol | 4.6.1.1, 4.6.1.2 | fri:FraEuI1c_6737 or aba:Acid345_2395 or emx:FKV68_21460 or bof:FQV39_14950 or msl:Msil_1887 or fre:Franean1_6440 or lfs:HFV01_24045 or pser:ABRG53_2269 | -
Adenylokinase | ATP + AMP + H+ <=> 2 ADP | cytosol | 2.7.4.3 | pacc:PAC1_09400 | -
GTP diphosphohydrolase (diphosphate-forming) | H2O + GTP => PPi + 2 H+ + GMP | cytosol | 3.6.1.19, 3.6.1.8 | pac:PPA0543 or pak:HMPREF0675_4723 or cst:CLOST_0588 | -
5'-AMP nucleotidase | H2O + GMP <=> Guanosine + Phosphate | cytosol | 3.1.3.5 | orm:HTY61_18995 or bln:Blon_2163 or pac:PPA2097 or pacc:PAC1_10615 or bcv:Bcav_0364 | -
Guanosine ribohydrolase | H2O + Guanosine <=> Guanine + beta-D-Ribofuranose | cytosol | 3.2.2.1 | pak:HMPREF0675_5127 | -
Diphosphate 5-Phospho-Alpha-D-Ribosyltransferase | Guanine + PRPP => PPi + H+ + GMP | cytosol | 2.4.2.22, 2.4.2.7, 2.4.2.8 | cpaf:C6V80_01395 or pak:HMPREF0675_4225 or syf:Synpcc7942_2454 or pac:PPA0259 | -
Guanylate Kinase | ATP + H+ + GMP <=> ADP + GDP | cytosol | 2.7.4.8 | plak:A1s21155_03550 or pac:PPA1190 | -
Deoxyguanosine:orthophosphate ribosyltransferase | Guanine + deoxyribose-1-phosphate => Phosphate + Deoxyguanosine | cytosol | 2.4.2.1, 2.4.2.4 | pak:HMPREF0675_4775 | -
Purine Nucleoside Phosphorylase | Guanine + Ribose 1-phosphate => Phosphate + Guanosine | cytosol | 2.4.2.1, 2.4.2.15 | pak:HMPREF0675_4775 | -
Guanine Deaminase | H2O + H+ + Guanine => NH3 + XAN | cytosol | 3.5.4.3 | rru:Rru_A0650 | -
Xmp:Pyrophosphate Phosphoribosyltransferase | XAN + PRPP => PPi + H+ + XMP | cytosol | 2.4.2.22, 2.4.2.8 | cpaf:C6V80_01395 or pac:PPA0259 | -
Gmp Synthetase | ATP + NH3 + XMP => PPi + AMP + 3 H+ + GMP | cytosol | 6.3.4.1, 6.3.5.2 | pak:HMPREF0675_4821 or kse:Ksed_19600 | -
GMP synthase | H2O + ATP + L-Glutamine + XMP => PPi + AMP + L-Glutamate + 3 H+ + GMP | cytosol | 6.3.5.2 | pak:HMPREF0675_4821 or kse:Ksed_19600 | -
Xanthosine 5'-Phosphate Phosphohydrolase | H2O + XMP => Xanthosine + Phosphate | cytosol | 3.1.3.5 | orm:HTY61_18995 or bln:Blon_2163 or pac:PPA2097 or pacc:PAC1_10615 or bcv:Bcav_0364 | -
RXN0-363 | H2O + Xanthosine <=> D-Ribose + XAN | cytosol | 3.2.2.1, 3.2.2.8 | pak:HMPREF0675_5127 | -
Xanthosine:Orthophosphate Ribosyltransferase | XAN + Ribose 1-phosphate => Phosphate + Xanthosine | cytosol | 2.4.2.-, 2.4.2.1 | pak:HMPREF0675_4775 | -
IMP dehydrogenase | H2O + NAD + IMP <=> NADH + H+ + XMP | cytosol | 1.1.1.205 | pacc:PAC1_09090 or pac:PPA1767 or pac:PPA0708 | -
Inosinase | H2O + Inosine <=> HYXN + beta-D-Ribofuranose | cytosol | 3.2.2.1, 3.2.2.2 | pak:HMPREF0675_5127 | -
Inosine:Phosphate Alpha-D-Ribosyltransferase | HYXN + Ribose 1-phosphate => Phosphate + Inosine | cytosol | 2.4.2.1, 2.4.2.15 | pak:HMPREF0675_4775 | -
Adenosine Deaminase | Adenosine + H2O + H+ <=> Inosine + NH3 | cytosol | 3.5.4.4 | pav:TIA2EST22_11140 | -
5'-AMP nucleotidase | H2O + IMP <=> Phosphate + Inosine | cytosol | 3.1.3.5, 3.1.3.99 | orm:HTY61_18995 or bln:Blon_2163 or pac:PPA2097 or pacc:PAC1_10615 or bcv:Bcav_0364 | -
Deoxyinosine:orthophosphate ribosyltransferase | HYXN + deoxyribose-1-phosphate => Phosphate + Deoxyinosine | cytosol | 2.4.2.1, 2.4.2.4 | pak:HMPREF0675_4775 | -
Deoxyadenosine Aminohydrolase | Deoxyadenosine + H2O + H+ <=> Deoxyinosine + NH3 | cytosol | 3.5.4.4 | pav:TIA2EST22_11140 | -
Hypoxanthine Phosphoribosyltransferase | PRPP + HYXN => PPi + H+ + IMP | cytosol | 2.4.2.8 | pac:PPA0259 | -
ADENYLOSUCCINATE-SYNTHASE-RXN | GTP + L-Aspartate + IMP => Phosphate + GDP + 2 H+ + Adenylosuccinate | cytosol | 6.3.4.4 | pak:HMPREF0675_5059 | -
6-N-(1,2-dicarboxyethyl)AMP AMP-lyase | Adenylosuccinate <=> AMP + Fumarate | cytosol | 4.3.2.2 | pac:PPA1992 | -
6-N-(1,2-Dicarboxyethyl)Amp Amp-Lyase | SAICAR <=> AICAR + Fumarate | cytosol | 4.3.2.2 | pac:PPA1992 | -
10-Formyltetrahydrofolate:5'-phosphoribosyl-5-amino-4- | 10-Formyltetrahydrofolate + AICAR <=> FAICAR + Tetrahydrofolate | cytosol | 2.1.2.3 | pacc:PAC1_08985 | -
Phosphoribosylglycinamide Formyltransferase | 10-Formyltetrahydrofolate + GAR <=> H+ + Tetrahydrofolate + N-Formyl-GAR | cytosol | 2.1.2.2 | pac:PPA1748 | -
Phosphoribosylformylglycinamidine Synthase | H2O + ATP + L-Glutamine + N-Formyl-GAR => ADP + Phosphate + L-Glutamate + H+ + 5'-Phosphoribosylformylglycinamidine | cytosol | 6.3.5.3 | opr:Ocepr_0685 | -
Phosphoribosylformylglycinamidine Cyclo-Ligase | 5'-Phosphoribosylformylglycinamidine + ATP <=> AIR + ADP + Phosphate + H+ | cytosol | 6.3.3.1 | pac:PPA1969 | -
5-Amino-1-(5-Phospho-D-Ribosyl)Imidazole:Carbon-Dioxide Ligase (Adp-Forming) | ATP + H2CO3 + AIR => 5-phosphoribosyl-5-carboxyaminoimidazole + ADP + Phosphate + 2 H+ | cytosol | 6.3.4.18 | pacc:PAC1_08755 | -
IMP 1,2-hydrolase (decyclizing) | FAICAR => H2O + IMP | cytosol | 2.1.2.3, 3.5.4.10 | pacc:PAC1_08985 | -
N-Ribosyladenine Ribohydrolase | H2O + Adenosine <=> Adenine + beta-D-Ribofuranose | cytosol | 3.2.2.1, 3.2.2.7 | pak:HMPREF0675_5127 | -
Purine Nucleoside Phosphorylase | Phosphate + Adenosine <=> Adenine + Ribose 1-phosphate | cytosol | 2.4.2.1 | pak:HMPREF0675_4775 | -
Deoxyadenosine:orthophosphate ribosyltransferase | Adenine + deoxyribose-1-phosphate => Phosphate + Deoxyadenosine | cytosol | 2.4.2.1 | pak:HMPREF0675_4775 | -
ADENPRIBOSYLTRAN-RXN | PRPP + Adenine => PPi + AMP + H+ | cytosol | 2.4.2.7, 2.4.2.8 | pak:HMPREF0675_4225 or syf:Synpcc7942_2454 or pac:PPA0259 | -
5'-Nucleotidase | H2O + AMP => Phosphate + Adenosine | cytosol | 3.1.3.5 | orm:HTY61_18995 or bln:Blon_2163 or pac:PPA2097 or pacc:PAC1_10615 or bcv:Bcav_0364 | -
2'-Deoxyadenosine 5'-monophosphate phosphohydrolase | H2O + dAMP => Phosphate + Deoxyadenosine | cytosol | 3.1.3.5 | orm:HTY61_18995 or bln:Blon_2163 or pac:PPA2097 or pacc:PAC1_10615 or bcv:Bcav_0364 | -
APS:ATP adenylyltransferase | ATP + APS => AppppA + Sulfate + H+ | cytosol | 2.7.7.53 | pak:HMPREF0675_4140 | -
P1,P4-Bis(5'-Adenosyl)-Tetraphosphate Adenylohydrolase | H2O + AppppA <=> ATP + AMP + H+ | cytosol | 3.6.1.17, 3.6.1.61 | tth:TT_C1859 | -
ADP:ATP adenylyltransferase | ATP + ADP => Phosphate + H+ + AppppA | cytosol | 2.7.7.53 | pak:HMPREF0675_4140 | -
3.6.4.9-RXN | H2O + ATP => ADP + Phosphate + H+ | cytosol | 3.6.1.15, 3.6.1.3, 3.6.1.5 | lfp:Y981_01885 or pacc:PAC1_03585 or mez:Mtc_2416 or pak:HMPREF0675_5316 or aaxa:NCTC10138_00241 | -
Adp-Ribose Pyrophosphatase | ADPribose + H2O => AMP + 2 H+ + ribose-5-phosphate | cytosol | 3.6.1.-, 3.6.1.13, 3.6.1.21 | mta:Moth_1504 | -
P1,P4-Bis(5'-nucleosyl)-tetraphosphate nucleotidohydrolase | XppppX + H2O => H+ + XMP + XTP | cytosol | 3.6.1.17 | tth:TT_C1859 | -
XTP pyrophosphohydrolase | XTP + H2O => XMP + PPi + 2 H+ | cytosol | 3.6.1.-, 3.6.1.19, 3.6.1.66 | pac:PPA0543 or pak:HMPREF0675_4723 or cst:CLOST_0588 | -
Bis(5'-Nucleosyl)-Tetraphosphatase (Asymmetrical) | GppppG + H2O => GTP + H+ + GMP | cytosol | 3.6.1.17 | tth:TT_C1859 | -
5-carboxyamino-1-(5-phospho-D-ribosyl)imidazole carboxymutase | 5'-Phosphoribosyl-4-carboxy-5-aminoimidazole => 5-phosphoribosyl-5-carboxyaminoimidazole + H+ | cytosol | 5.4.99.18 | pak:HMPREF0675_4753 | -
Gtp Diphosphokinase | ATP + GTP <=> AMP + 2 H+ + Guanosine 5'-triphosphate,3'-diphosphate | cytosol | 2.7.6.5 | paw:PAZ_c12150 | -
Guanosine-5'-Triphosphate,3'-Diphosphate Pyrophosphatase | Guanosine 5'-triphosphate,3'-diphosphate + H2O => Guanosine 3',5'-bis(diphosphate) + Phosphate + H+ | cytosol | 3.6.1.11, 3.6.1.40 | pac:PPA0548 or teh:GKE56_16120 | -
Guanosine-3',5'-bis(diphosphate) 3'-pyrophosphohydrolase | H2O + Guanosine 3',5'-bis(diphosphate) => PPi + GDP | cytosol | 3.1.7.2 | paw:PAZ_c12150 | -
Glutamine Ribosylpyrophosphate 5-Phosphate Amidotransferase | H2O + L-Glutamine + PRPP => PPi + L-Glutamate + H+ + 5-Phosphoribosylamine | cytosol | 2.4.2.14 | pacc:PAC1_10070 | -
Phosphoribosylglycinamide Synthetase | 5-Phosphoribosylamine + ATP + Glycine => ADP + Phosphate + H+ + GAR | cytosol | 6.3.4.13 | pacc:PAC1_10180 | -
2',3'-Cyclic GMP 3'-nucleotidohydrolase | 2',3'-Cyclic GMP + H2O <=> Gp + H+ | cytosol | 3.1.4.16 | pacc:PAC1_09565 or dge:Dgeo_0627 | -
3'-nucleotidase (GMP) | H2O + Gp => Phosphate + Guanosine | cytosol | 3.1.3.6 | pacc:PAC1_09565 or dge:Dgeo_0627 | -
2',3'-Cyclic AMP 3'-nucleotidohydrolase | 2',3'-Cyclic AMP + H2O <=> 3'-AMP + H+ | cytosol | 3.1.4.16 | pacc:PAC1_09565 or dge:Dgeo_0627 | -
3'-Adenosine monophosphate phosphohydrolase | H2O + 3'-AMP => Phosphate + Adenosine | cytosol | 3.1.3.6 | pacc:PAC1_09565 or dge:Dgeo_0627 | -
Phosphoribosylaminoimidazole-Succinocarboxamide Synthetase | ATP + L-Aspartate + 5'-Phosphoribosyl-4-carboxy-5-aminoimidazole => ADP + Phosphate + 2 H+ + SAICAR | cytosol | 6.3.2.6 | pra:PALO_01055 | -
1-(5'-Phosphoribosyl)-5-Amino-4-Imidazolecarboxamide:Pyrophosphate Phosphoribosyltransferase | 5-Amino-4-imidazolecarboxyamide + PRPP => AICAR + PPi + H+ | cytosol | 2.4.2.7 | pak:HMPREF0675_4225 or syf:Synpcc7942_2454 | -
ATP:carbamate phosphotransferase | ADP + 2 H+ + Carbamoylphosphate => ATP + CO2 + NH3 | cytosol | 2.7.2.2 | pak:HMPREF0675_3646 | -
ATP:IDP phosphotransferase | ATP + IDP <=> ADP + ITP | cytosol | 2.7.4.6 | pak:HMPREF0675_3888 | -
Inosine 5'-triphosphate pyrophosphohydrolase | H2O + ITP => IMP + PPi + 2 H+ | cytosol | 3.6.1.-, 3.6.1.19, 3.6.1.8 | pac:PPA0543 or pak:HMPREF0675_4723 or cst:CLOST_0588 | -
ATP:ADP phosphatransferase | => | several | - | pak:HMPREF0675_3888 | - Closed in the default model.
Gdp Phosphotransferase | ATP + GDP <=> ADP + GTP | cytosol | 2.7.4.6 | pak:HMPREF0675_3888 | -
Atp:Didp Phosphotransferase | dIDP + ATP <=> dITP + ADP | cytosol | 2.7.4.6 | pak:HMPREF0675_3888 | -
2'-Deoxyinosine-5'-triphosphate pyrophosphohydrolase | dITP + H2O => dIMP + PPi + 2 H+ | cytosol | 3.6.1.-, 3.6.1.19 | pac:PPA0543 or pak:HMPREF0675_4723 or cst:CLOST_0588 | -

Genes: pac:PPA2122, pacc:PAC1_10775, pacc:PAC1_05385, nbv:T478_1341, pav:TIA2EST22_11140, brk:CWS35_01960, nio:NITINOP_1277, rop:ROP_09870, aol:S58_11700, dvn:HQ394_03370, fri:FraEuI1c_6737, aba:Acid345_2395, emx:FKV68_21460, bof:FQV39_14950, msl:Msil_1887, fre:Franean1_6440, lfs:HFV01_24045, pser:ABRG53_2269, pacc:PAC1_09400, pac:PPA1992, pac:PPA0543, pak:HMPREF0675_4723, cst:CLOST_0588, pak:HMPREF0675_4821, kse:Ksed_19600, orm:HTY61_18995, bln:Blon_2163, pac:PPA2097, pacc:PAC1_10615, bcv:Bcav_0364, pak:HMPREF0675_5059, pak:HMPREF0675_4140, lfp:Y981_01885, pacc:PAC1_03585, mez:Mtc_2416, pak:HMPREF0675_5316, aaxa:NCTC10138_00241, pac:PPA0548, teh:GKE56_16120, pacc:PAC1_09090, pac:PPA1767, pac:PPA0708, pac:PPA1748, pacc:PAC1_10180, mta:Moth_1504, pac:PPA1969, cpaf:C6V80_01395, pac:PPA0259, pak:HMPREF0675_4225, syf:Synpcc7942_2454, tth:TT_C1859, pak:HMPREF0675_4753, paw:PAZ_c12150, pacc:PAC1_10070, pacc:PAC1_09565, dge:Dgeo_0627, pak:HMPREF0675_4775, pra:PALO_01055, pak:HMPREF0675_3646, pak:HMPREF0675_5127, plak:A1s21155_03550, pac:PPA1190, pak:HMPREF0675_3888, paz:TIA2EST2_03810, pacc:PAC1_08755, opr:Ocepr_0685, pacc:PAC1_05035, pacc:PAC1_08985, rru:Rru_A0650

Subsystem: Purine metabolism